One subsystem of Pseudomonas aeruginosa PA14 (Biobuilder-ai/coculture_Bmeg_Paer), a genome-scale metabolic model of Pseudomonas aeruginosa UCBPP-PA14: 40 reactions and 32 genes.
The model file names no subsystems; reactions are grouped by the subsystem or pathway that their identifiers have in BiGG, VMH, KEGG or MetaCyc, so a group may be only a fragment of its pathway.

reaction | equation | compartment | EC | gene rule | PMID
Acyl-CoA dehydrogenase (hexanoyl-CoA) | FAD + Hexanoyl-CoA (n-C6:0CoA) <-> FADH2 + Trans-Hex-2-enoyl-CoA | cytosol | 1.3.99.3, 1.3.8.1, 1.3.99.- | PA14_31540 or PA14_27730 or PA14_68510 or PA14_66350 | -
3-hydroxyacyl-CoA dehydratase (3-hydroxyhexanoyl-CoA) | (S)-3-Hydroxyhexanoyl-CoA <-> H2O + Trans-Hex-2-enoyl-CoA | cytosol | 4.2.1.74, 4.2.1.17, 1.1.1.35, 5.1.2.3, 5.3.3.8 | PA14_25080 or PA14_68530 or PA14_54640 or PA14_42080 or PA14_41950 or PA14_56250 | -
Acyl-CoA dehydrogenase (octanoyl-CoA) | FAD + Octanoyl-CoA (n-C8:0CoA) <-> FADH2 + Trans-Oct-2-enoyl-CoA | cytosol | 1.3.99.3, 1.3.3.6, 1.3.8.7, 1.3.8.8, 1.3.99.- | PA14_27730 or PA14_68510 | -
3-hydroxyacyl-CoA dehydratase (3-hydroxyoctanoyl-CoA) | (S)-3-Hydroxyoctanoyl-CoA <-> H2O + Trans-Oct-2-enoyl-CoA | cytosol | 4.2.1.74, 4.2.1.17, 1.1.1.35, 5.1.2.3, 5.3.3.8 | PA14_25080 or PA14_68530 or PA14_54640 or PA14_42080 or PA14_41950 or PA14_56250 | -
Acyl-CoA dehydrogenase (dodecanoyl-CoA) | Dodecanoyl-CoA (n-C12:0CoA) + FAD -> Trans-Dodec-2-enoyl-CoA + FADH2 | cytosol | 1.3.99.3, 1.3.3.6, 1.3.8.7, 1.3.8.8, 1.3.99.- | PA14_27730 or PA14_68510 or PA14_31580 | -
3-hydroxyacyl-CoA dehydratase (3-hydroxydodecanoyl-CoA) | (S)-3-Hydroxydodecanoyl-CoA <-> Trans-Dodec-2-enoyl-CoA + H2O | cytosol | 4.2.1.74, 4.2.1.17, 1.1.1.35, 5.1.2.3, 5.3.3.8 | PA14_25080 or PA14_68530 or PA14_54640 or PA14_42080 or PA14_41950 or PA14_56250 | -
Acyl-CoA dehydrogenase (tetradecanoyl-CoA) | FAD + Tetradecanoyl-CoA (n-C14:0CoA) <-> FADH2 + Trans-Tetradec-2-enoyl-CoA | cytosol | 1.3.99.3, 1.3.3.6, 1.3.8.7, 1.3.8.8, 1.3.8.9, 1.3.99.- | PA14_27730 or PA14_68510 or PA14_31580 | -
3-cis-2-trans-enoyl-CoA isomerase | Tetradecenoyl-CoA (n-C14:1CoA) <-> Trans-Tetradec-2-enoyl-CoA | cytosol | 5.3.3.8, 1.1.1.35, 4.2.1.17, 5.1.2.3 | PA14_25080 | -
3-hydroxyacyl-CoA dehydratase (3-hydroxytetradecanoyl-CoA) | (S)-3-Hydroxytetradecanoyl-CoA <-> H2O + Trans-Tetradec-2-enoyl-CoA | cytosol | 4.2.1.74, 4.2.1.17, 1.1.1.35, 5.1.2.3, 5.3.3.8 | PA14_25080 or PA14_68530 or PA14_54640 or PA14_42080 or PA14_41950 or PA14_56250 | -
Acyl-CoA dehydrogenase (octadecanoyl-CoA) | FAD + Stearoyl-CoA (n-C18:0CoA) <-> FADH2 + Trans-Octadec-2-enoyl-CoA | cytosol | 1.3.99.- | PA14_27730 or PA14_06600 | -
3-cis-2-trans-enoyl-CoA isomerase | Octadecenoyl-CoA (n-C18:1CoA) <-> Trans-Octadec-2-enoyl-CoA | cytosol | 5.3.3.8, 1.1.1.35, 4.2.1.17, 5.1.2.3 | PA14_25080 | -
3-hydroxyacyl-CoA dehydratase (3-hydroxyoctadecanoyl-CoA) | (S)-3-Hydroxyoctadecanoyl-CoA <-> H2O + Trans-Octadec-2-enoyl-CoA | cytosol | 4.2.1.134, 4.2.1.17, 1.1.1.35, 5.1.2.3, 5.3.3.8 | PA14_25080 or PA14_68530 or PA14_54640 or PA14_42080 or PA14_41950 or PA14_56250 | -
3-cis-2-trans-enoyl-CoA isomerase | Hexadecenoyl-CoA (n-C16:1CoA) <-> Trans-Hexadec-2-enoyl-CoA | cytosol | 5.3.3.8, 1.1.1.35, 4.2.1.17, 5.1.2.3 | PA14_25080 | -
Acyl-CoA dehydrogenase (hexadecanoyl-CoA) | FAD + Palmitoyl-CoA (n-C16:0CoA) <-> FADH2 + Trans-Hexadec-2-enoyl-CoA | cytosol | 1.3.99.3, 1.3.3.6, 1.3.8.7, 1.3.8.8, 1.3.8.9, 1.3.99.- | PA14_27730 or PA14_06600 | -
3-hydroxyacyl-CoA dehydratase (3-hydroxyhexadecanoyl-CoA) | (S)-3-Hydroxyhexadecanoyl-CoA <-> H2O + Trans-Hexadec-2-enoyl-CoA | cytosol | 4.2.1.74, 4.2.1.17, 1.1.1.35, 5.1.2.3, 5.3.3.8 | PA14_25080 or PA14_68530 or PA14_54640 or PA14_42080 or PA14_41950 or PA14_56250 | -
3-hydroxyacyl-CoA dehydratase (3-hydroxybutanoyl-CoA) | (S)-3-Hydroxybutanoyl-CoA <-> Crotonoyl-CoA + H2O | cytosol | 4.2.1.55, 4.2.1.150, 4.2.1.17, 1.1.1.35, 5.1.2.3, 5.3.3.8 | PA14_25080 or PA14_68530 or PA14_54640 or PA14_42080 or PA14_41950 or PA14_56250 | -
Acyl-CoA dehydrogenase (butanoyl-CoA) | Butanoyl-CoA + FAD <-> Crotonoyl-CoA + FADH2 | cytosol | 1.3.99.3, 1.3.3.6, 1.3.8.1, 1.3.8.7, 1.3.99.- | PA14_27730 or PA14_31540 or PA14_66350 | -
3-hydroxyacyl-CoA dehydratase (3-hydroxydecanoyl-CoA) | (S)-3-Hydroxydecanoyl-CoA <-> Trans-Dec-2-enoyl-CoA + H2O | cytosol | 4.2.1.74, 4.2.1.17, 1.1.1.35, 5.1.2.3, 5.3.3.8 | PA14_25080 or PA14_68530 or PA14_54640 or PA14_42080 or PA14_41950 or PA14_56250 | -
Acyl-CoA dehydrogenase (decanoyl-CoA) | Decanoyl-CoA (n-C10:0CoA) + FAD <-> Trans-Dec-2-enoyl-CoA + FADH2 | cytosol | 1.3.99.3, 1.3.8.7, 1.3.99.- | PA14_27730 or PA14_68510 or PA14_31580 | -
3-hydroxyacyl-CoA dehydrogenase (3-oxooctadecanoyl-CoA) | (S)-3-Hydroxyoctadecanoyl-CoA + NAD+ -> 3-Oxooctadecanoyl-CoA + H+ + NADH | cytosol | 1.1.1.35, 4.2.1.17, 5.1.2.3, 5.3.3.8 | PA14_25080 or PA14_68530 or PA14_42080 | -
Acetyl-CoA acyltransferase (hexadecanoyl-CoA), (r) | 3-Oxooctadecanoyl-CoA + CoA <-> Acetyl-CoA + Palmitoyl-CoA (n-C16:0CoA) | cytosol | 2.3.1.16 | PA14_25090 or PA14_26010 | -
Acetyl-CoA C-acetyltransferase | 2 Acetyl-CoA <-> Acetoacetyl-CoA + CoA | cytosol | 2.3.1.9, 2.3.1.16 | PA14_63250 or PA14_19430 or PA14_38630 or PA14_26010 or PA14_42090 or PA14_17880 or PA14_31530 | -
Acetyl-CoA C-acyltransferase (butanoyl-CoA) (r) | Acetyl-CoA + Butanoyl-CoA <-> 3-Oxohexanoyl-CoA + CoA | cytosol | 2.3.1.9, 2.3.1.16 | PA14_63250 or PA14_19430 or PA14_25090 or PA14_42090 or PA14_26010 or PA14_17880 or PA14_31530 | -
Acetyl-CoA C-acyltransferase (hexanoyl-CoA) (r) | Acetyl-CoA + Hexanoyl-CoA (n-C6:0CoA) <-> 3-Oxooctanoyl-CoA + CoA | cytosol | 2.3.1.9, 2.3.1.16 | PA14_25090 or PA14_26010 | -
Acetyl-CoA C-acyltransferase (octanoyl-CoA) (r) | Acetyl-CoA + Octanoyl-CoA (n-C8:0CoA) <-> 3-Oxodecanoyl-CoA + CoA | cytosol | 2.3.1.9, 2.3.1.16 | PA14_25090 or PA14_26010 | -
Acetyl-CoA C-acyltransferase (tetradecanoyl-CoA) (r) | Acetyl-CoA + Tetradecanoyl-CoA (n-C14:0CoA) <-> 3-Oxohexadecanoyl-CoA + CoA | cytosol | 2.3.1.9, 2.3.1.155, 2.3.1.16 | PA14_25090 or PA14_26010 | -
Acetyl-CoA carboxylase | Acetyl-CoA + ATP + Bicarbonate -> ADP + H+ + Malonyl-CoA + Phosphate | cytosol | 6.4.1.2, 6.3.4.14 | PA14_17270 and PA14_64100 and PA14_64110 and PA14_23860 | -
Malonyl-CoA-ACP transacylase | Acyl carrier protein + Malonyl-CoA <-> CoA + Malonyl-[acyl-carrier protein] | cytosol | 2.3.1.86, 2.3.1.-, 2.3.1.0, 2.3.1.39, 2.3.1.85 | (PA14_02620 and PA14_25670) or (PA14_25670 and PA14_25650) | -
Beta-ketoacyl-ACP synthase | Acetyl-ACP + H+ + Malonyl-[acyl-carrier protein] -> Acyl carrier protein + Acetoacetyl-ACP + CO2 | cytosol | 2.3.1.86, 2.3.1.-, 2.3.1.179, 2.3.1.180, 2.3.1.41, 2.3.1.85 | PA14_25690 or PA14_43690 | -
Acetyl-CoA ACP transacylase | Acyl carrier protein + Acetyl-CoA <-> Acetyl-ACP + CoA | cytosol | 2.3.1.86, 2.3.1.-, 2.3.1.179, 2.3.1.180, 2.3.1.38, 2.3.1.41, 2.3.1.85 | PA14_25670 and PA14_43690 | -
Beta-ketoacyl-ACP synthase (2) | Acetyl-CoA + H+ + Malonyl-[acyl-carrier protein] -> Acetoacetyl-ACP + CO2 + CoA | cytosol | 2.3.1.180, 2.3.1.207 | PA14_20950 or PA14_21540 or PA14_68360 | -
Acetyl-CoA C-acyltransferase (dodecanoyl-CoA) (r) | Acetyl-CoA + Dodecanoyl-CoA (n-C12:0CoA) <-> 3-Oxotetradecanoyl-CoA + CoA | cytosol | 2.3.1.9, 2.3.1.16 | PA14_25090 or PA14_26010 | -
3-hydroxyacyl-CoA dehydrogenase (3-oxododecanoyl-CoA) | (S)-3-Hydroxydodecanoyl-CoA + NAD+ -> 3-Oxododecanoyl-CoA + H+ + NADH | cytosol | 1.1.1.35, 1.1.1.211, 4.2.1.17, 5.1.2.3, 5.3.3.8 | PA14_25080 or PA14_68530 or PA14_42080 | -
Acetyl-CoA C-acyltransferase (decanoyl-CoA) (r) | 3-Oxododecanoyl-CoA + CoA -> Acetyl-CoA + Decanoyl-CoA (n-C10:0CoA) | cytosol | 2.3.1.9, 2.3.1.16 | PA14_25090 or PA14_26010 | -
3-hydroxyacyl-CoA dehydrogenase (acetoacetyl-CoA) | (S)-3-Hydroxybutanoyl-CoA + NAD+ -> Acetoacetyl-CoA + H+ + NADH | cytosol | 1.1.1.35, 4.2.1.17, 5.1.2.3, 5.3.3.8 | PA14_25080 or PA14_68530 or PA14_42080 | -
3-hydroxyacyl-CoA dehydrogenase (3-oxohexanoyl-CoA) | (S)-3-Hydroxyhexanoyl-CoA + NAD+ -> 3-Oxohexanoyl-CoA + H+ + NADH | cytosol | 1.1.1.35, 1.1.1.211, 4.2.1.17, 5.1.2.3, 5.3.3.8 | PA14_25080 or PA14_68530 or PA14_42080 | -
3-hydroxyacyl-CoA dehydrogenase (3-oxooctanoyl-CoA) | (S)-3-Hydroxyoctanoyl-CoA + NAD+ -> 3-Oxooctanoyl-CoA + H+ + NADH | cytosol | 1.1.1.35, 1.1.1.211, 4.2.1.17, 5.1.2.3, 5.3.3.8 | PA14_25080 or PA14_68530 or PA14_42080 | -
3-hydroxyacyl-CoA dehydrogenase (3-oxodecanoyl-CoA) | (S)-3-Hydroxydecanoyl-CoA + NAD+ -> 3-Oxodecanoyl-CoA + H+ + NADH | cytosol | 1.1.1.35, 1.1.1.211, 4.2.1.17, 5.1.2.3, 5.3.3.8 | PA14_25080 or PA14_68530 or PA14_42080 | -
3-hydroxyacyl-CoA dehydrogenase (3-oxotetradecanoyl-CoA) | (S)-3-Hydroxytetradecanoyl-CoA + NAD+ -> 3-Oxotetradecanoyl-CoA + H+ + NADH | cytosol | 1.1.1.35, 1.1.1.211, 4.2.1.17, 5.1.2.3, 5.3.3.8 | PA14_25080 or PA14_68530 or PA14_42080 | -
3-hydroxyacyl-CoA dehydrogenase (3-oxohexadecanoyl-CoA) | (S)-3-Hydroxyhexadecanoyl-CoA + NAD+ -> 3-Oxohexadecanoyl-CoA + H+ + NADH | cytosol | 1.1.1.35, 1.1.1.211, 4.2.1.17, 5.1.2.3, 5.3.3.8 | PA14_25080 or PA14_68530 or PA14_42080 | -

Subsystem: Membrane Lipid Metabolism